# Cardiolipin Biosynthesis CL(8:0/22:0/i-22:0/25:0) (SMP0253250)

Organism: Homo sapiens
Category: Metabolite Pathway / Metabolic

## Summary
Cardiolipin (CL) is an important component of the inner mitochondrial membrane where it constitutes about 20% of the total lipid composition. It is essential for the optimal function of numerous enzymes that are involved in mitochondrial energy metabolism (Wikipedia). Cardiolipin biosynthesis occurs mainly in the mitochondria, but there also exists an alternative synthesis route for CDP-diacylglycerol that takes place in the endoplasmic reticulum. This second route may supplement this pathway. All membrane-localized enzymes are coloured dark green in the image. First, dihydroxyacetone phosphate (or glycerone phosphate) from glycolysis is used by the cytosolic enzyme glycerol-3-phosphate dehydrogenase [NAD(+)] to synthesize sn-glycerol 3-phosphate. Second, the mitochondrial outer membrane enzyme glycerol-3-phosphate acyltransferase esterifies an acyl-group to the sn-1 position of sn-glycerol 3-phosphate to form 1-acyl-sn-glycerol 3-phosphate (lysophosphatidic acid or LPA). Third, the enzyme 1-acyl-sn-glycerol-3-phosphate acyltransferase converts LPA into phosphatidic acid (PA or 1,2-diacyl-sn-glycerol 3-phosphate) by esterifying an acyl-group to the sn-2 position of the glycerol backbone. PA is then transferred to the inner mitochondrial membrane to continue cardiolipin synthesis. Fourth, magnesium-dependent phosphatidate cytidylyltransferase catalyzes the conversion of PA into CDP-diacylglycerol. Fifth, CDP-diacylglycerol--glycerol-3-phosphate 3-phosphatidyltransferase synthesizes phosphatidylglycerophosphate (PGP). Sixth, phosphatidylglycerophosphatase and protein-tyrosine phosphatase dephosphorylates PGP to form phosphatidylglycerol (PG). Last, cardiolipin synthase catalyzes the synthesis of cardiolipin by transferring a phosphatidyl group from a second CDP-diacylglycerol to PG. It requires a divalent metal cation cofactor.

## References
PMID 16678169, PMID 21173190, PMID 22409430, PMID 16460752, PMID 24549054, PMID 7772607, PMID 14702039, PMID 17974005